Path2Models BMID000000140998: Vitamin B6 metabolism
Organism: Borrelia turicatae (strain 91E135)
8 reactions and 2 genes.
The model assigns no subsystems; reactions are grouped by the KEGG pathway of their KEGG reaction, so a group may be only a fragment of its pathway. Arrows are two-way because the pipeline did not curate directions.

reaction | equation | compartment | EC | gene rule | PMID
ATP:pyridoxal 5'-phosphotransferase | H(+) + pyridoxamine 5'-phosphate(1-) + ADP ⇌ ATP + pyridoxaminium(1+) | intracellular | 2.7.1.35 | BT0768 or MetaCyc_GJ88_771_MONOMER | -
pyridoxamine-5'-phosphate phosphohydrolase | H2O + pyridoxamine 5'-phosphate(1-) ⇌ pyridoxaminium(1+) + phosphate | intracellular | 3.1.3.74 | BT0768 | -
ATP:pyridoxine 5'-phosphotransferase | H(+) + pyridoxine 5'-phosphate(2-) + ADP ⇌ ATP + pyridoxine | intracellular | 2.7.1.-, 2.7.1.35 | BT0768 | -
pyridoxine-5'-phosphate phosphohydrolase | H2O + pyridoxine 5'-phosphate(2-) ⇌ pyridoxine + phosphate | intracellular | 3.1.3.74 | BT0768 | -
Pyridoxamine-5'-phosphate:oxygen oxidoreductase (deaminating) | H2O + pyridoxamine 5'-phosphate(1-) + dioxygen ⇌ NH4(+) + pyridoxal 5'-phosphate + hydrogen peroxide | intracellular | 1.4.3.5 | - | -
ATP:pyridoxal 5'-phosphotransferase | H(+) + pyridoxal 5'-phosphate + ADP ⇌ ATP + pyridoxal | intracellular | 2.7.1.35 | BT0768 or MetaCyc_GJ88_771_MONOMER | -
pyridoxal-5'-phosphate phosphohydrolase | pyridoxal + phosphate ⇌ pyridoxal 5'-phosphate + H2O | intracellular | 3.1.3.74 | BT0768 | -
Pyridoxine 5-phosphate:oxygen oxidoreductase | dioxygen + pyridoxine 5'-phosphate(2-) ⇌ pyridoxal 5'-phosphate + hydrogen peroxide | intracellular | 1.4.3.5 | - | -

Genes: BT0768, MetaCyc_GJ88_771_MONOMER